Formation and hydrolysis of cholesterol esters in Homo sapiens
Subsystem of model (SysBioChalmers/EnzymeConstrained_humanModels), a genome-scale metabolic model of Homo sapiens. It holds 126 reactions and 4 genes.

1. HMR_3537
   cholesterol-ester pool -> 0.0001 cholesterol-ester-10,13,16,19-docosa + 0.0001 cholesterol-ester-10,13,16-docosa + 0.0001 cholesterol-ester-10-hepta + 0.0001 cholesterol-ester-11,14,17-eico + 0.0001 cholesterol-ester-11,14-eicosa + 0.0001 cholesterol-ester-11-docose + 0.0001 cholesterol-ester-11-eico + 0.0001 cholesterol-ester-12,15,18,21-tetracosa + 0.0001 cholesterol-ester-13,16,19-doco + 0.0001 cholesterol-ester-13,16-docosa + 0.0001 cholesterol-ester-13-docose + 0.0001 cholesterol-ester-13-eicose + 0.0001 cholesterol-ester-13-octade + 0.0001 cholesterol-ester-15-tetra + 0.0041 cholesterol-ester-4,7,10,13,16,19-doco + 0.0001 cholesterol-ester-4,7,10,13,16-docosa + 0.0071 cholesterol-ester-5,8,11,14,17-eico + 0.0001 cholesterol-ester-5,8,11-eico + 0.0001 cholesterol-ester-5-tetra + 0.0001 cholesterol-ester-6,9,12,15,18,21-tetra + 0.0001 cholesterol-ester-6,9,12,15,18-tetraco + 0.0001 cholesterol-ester-6,9,12,15-octa + 0.0001 cholesterol-ester-6,9-octa + 0.0001 cholesterol-ester-7,10,13,16,19-docosa + 0.0001 cholesterol-ester-7,10,13,16-docosa + 0.0406 cholesterol-ester-7-hexa + 0.0001 cholesterol-ester-7-octade + 0.0001 cholesterol-ester-7-tetrade + 0.0001 cholesterol-ester-8,11,14,17-eico + 0.0001 cholesterol-ester-8,11-eico + 0.0001 cholesterol-ester-9,12,15,18,21-tetra + 0.0001 cholesterol-ester-9,12,15,18-tetraco + 0.0001 cholesterol-ester-9-eicose + 0.0001 cholesterol-ester-9-heptade + 0.0001 cholesterol-ester-9-octa + 0.0001 cholesterol-ester-9-tetrade + 0.0518 cholesterol-ester-arach + 0.0001 cholesterol-ester-cis-vac + 0.005 cholesterol-ester-dihomo-gamma + 0.0001 cholesterol-ester-docosa + 0.0001 cholesterol-ester-eico + 0.0001 cholesterol-ester-gamma-lin + 0.0001 cholesterol-ester-heneico + 0.0001 cholesterol-ester-hepta + 0.0001 cholesterol-ester-hexacosa + 0.0001 cholesterol-ester-hexecose + 0.0001 cholesterol-ester-laur + 0.5254 cholesterol-ester-lin + 0.0061 cholesterol-ester-linolen + 0.0081 cholesterol-ester-myrist + 0.0001 cholesterol-ester-nanode + 0.1958 cholesterol-ester-ol + 0.138 cholesterol-ester-palm + 0.0001 cholesterol-ester-palmn + 0.0001 cholesterol-ester-penta + 0.0132 cholesterol-ester-stea + 0.0001 cholesterol-ester-tetraco + 0.0001 cholesterol-ester-trico + 0.0001 cholesterol-ester-tridec  (lysosome)

2. HMR_3581, EC 3.1.1.13
   cholesterol-ester-4,7,10,13,16,19-doco + H2O -> cholesterol + DHA + H+  (lysosome)
   Genes: LIPA or CEL

3. HMR_3577, EC 3.1.1.13
   cholesterol-ester-5,8,11,14,17-eico + H2O -> cholesterol + EPA + H+  (lysosome)
   Genes: LIPA or CEL

4. HMR_3546, EC 3.1.1.13
   cholesterol-ester-7-hexa + H2O -> 7-palmitoleic acid + cholesterol + H+  (lysosome)
   Genes: LIPA or CEL

5. HMR_3589, EC 3.1.1.13
   cholesterol-ester-arach + H2O -> arachidonate + cholesterol + H+  (lysosome)
   Genes: LIPA or CEL
   Evidence: PMID 11230747, 8112342

6. HMR_3588, EC 3.1.1.13
   cholesterol-ester-dihomo-gamma + H2O -> cholesterol + dihomo-gamma-linolenate + H+  (lysosome)
   Genes: LIPA or CEL

7. HMR_3586, EC 3.1.1.13
   cholesterol-ester-lin + H2O -> cholesterol + H+ + linoleate  (lysosome)
   Genes: LIPA or CEL
   Evidence: PMID 11230747, 8112342

8. HMR_3574, EC 3.1.1.13
   cholesterol-ester-linolen + H2O -> cholesterol + H+ + linolenate  (lysosome)
   Genes: LIPA or CEL

9. HMR_3540, EC 3.1.1.13
   cholesterol-ester-myrist + H2O -> cholesterol + H+ + myristic acid  (lysosome)
   Genes: LIPA or CEL

10. HMR_3552, EC 3.1.1.13
   cholesterol-ester-ol + H2O -> cholesterol + H+ + oleate  (lysosome)
   Genes: LIPA or CEL
   Evidence: PMID 11230747, 8112342

11. HMR_3545, EC 3.1.1.13
   cholesterol-ester-palm + H2O -> cholesterol + H+ + palmitate  (lysosome)
   Genes: LIPA or CEL
   Evidence: PMID 11230747, 8112342

12. HMR_3551, EC 3.1.1.13
   cholesterol-ester-stea + H2O -> cholesterol + H+ + stearate  (lysosome)
   Genes: LIPA or CEL
   Evidence: PMID 11230747, 8112342

13. Acyl Coenzyme A:Cholesterol O-Acyltransferase (HMR_3625), EC 2.3.1.26
   cholesterol + lauroyl-CoA -> cholesterol-ester-laur + CoA  (endoplasmic reticulum)
   Genes: SOAT1 or SOAT2

14. Steryl-Ester Acylhydrolase (HMR_3684), EC 3.1.1.13
   cholesterol-ester-laur + H2O -> cholesterol + H+ + lauric acid  (endoplasmic reticulum)
   Genes: LIPA or CEL

15. Acyl Coenzyme A:Cholesterol O-Acyltransferase (HMR_3626), EC 2.3.1.26
   cholesterol + tridecanoyl-CoA -> cholesterol-ester-tridec + CoA  (endoplasmic reticulum)
   Genes: SOAT1 or SOAT2

16. Steryl-Ester Acylhydrolase (HMR_3685), EC 3.1.1.13
   cholesterol-ester-tridec + H2O -> cholesterol + H+ + tridecylic acid  (endoplasmic reticulum)
   Genes: LIPA or CEL

17. Acyl Coenzyme A:Cholesterol O-Acyltransferase (HMR_3627), EC 2.3.1.26
   cholesterol + myristoyl-CoA -> cholesterol-ester-myrist + CoA  (endoplasmic reticulum)
   Genes: SOAT1 or SOAT2

18. Steryl-Ester Acylhydrolase (HMR_3686), EC 3.1.1.13
   cholesterol-ester-myrist + H2O -> cholesterol + H+ + myristic acid  (endoplasmic reticulum)
   Genes: LIPA or CEL

19. Acyl Coenzyme A:Cholesterol O-Acyltransferase (HMR_3628), EC 2.3.1.26
   (9E)-tetradecenoyl-CoA + cholesterol -> cholesterol-ester-9-tetrade + CoA  (endoplasmic reticulum)
   Genes: SOAT1 or SOAT2

20. Steryl-Ester Acylhydrolase (HMR_3687), EC 3.1.1.13
   cholesterol-ester-9-tetrade + H2O -> (9E)-tetradecenoic acid + cholesterol + H+  (endoplasmic reticulum)
   Genes: LIPA or CEL

21. Acyl Coenzyme A:Cholesterol O-Acyltransferase (HMR_3629), EC 2.3.1.26
   (7Z)-tetradecenoyl-CoA + cholesterol -> cholesterol-ester-7-tetrade + CoA  (endoplasmic reticulum)
   Genes: SOAT1 or SOAT2

22. Steryl-Ester Acylhydrolase (HMR_3688), EC 3.1.1.13
   cholesterol-ester-7-tetrade + H2O -> (7Z)-tetradecenoic acid + cholesterol + H+  (endoplasmic reticulum)
   Genes: LIPA or CEL

23. Acyl Coenzyme A:Cholesterol O-Acyltransferase (HMR_3630), EC 2.3.1.26
   5-tetradecenoyl-CoA + cholesterol -> cholesterol-ester-5-tetra + CoA  (endoplasmic reticulum)
   Genes: SOAT1 or SOAT2

24. Steryl-Ester Acylhydrolase (HMR_3689), EC 3.1.1.13
   cholesterol-ester-5-tetra + H2O -> cholesterol + H+ + physeteric acid  (endoplasmic reticulum)
   Genes: LIPA or CEL

25. Acyl Coenzyme A:Cholesterol O-Acyltransferase (HMR_3631), EC 2.3.1.26
   cholesterol + pentadecanoyl-CoA -> cholesterol-ester-penta + CoA  (endoplasmic reticulum)
   Genes: SOAT1 or SOAT2

26. Steryl-Ester Acylhydrolase (HMR_3690), EC 3.1.1.13
   cholesterol-ester-penta + H2O -> cholesterol + H+ + pentadecylic acid  (endoplasmic reticulum)
   Genes: LIPA or CEL

27. HMR_3632, EC 2.3.1.26
   cholesterol + palmitoyl-CoA -> cholesterol-ester-palm + CoA  (endoplasmic reticulum)
   Genes: SOAT1 or SOAT2
   Evidence: PMID 2760547, 7822296, 9242919

28. HMR_3691, EC 3.1.1.13
   cholesterol-ester-palm + H2O -> cholesterol + H+ + palmitate  (endoplasmic reticulum)
   Genes: LIPA or CEL
   Evidence: PMID 11230747, 8112342

29. Acyl Coenzyme A:Cholesterol O-Acyltransferase (HMR_3633), EC 2.3.1.26
   7-hexadecenoyl-CoA + cholesterol -> cholesterol-ester-7-hexa + CoA  (endoplasmic reticulum)
   Genes: SOAT1 or SOAT2

30. Steryl-Ester Acylhydrolase (HMR_3692), EC 3.1.1.13
   cholesterol-ester-7-hexa + H2O -> 7-palmitoleic acid + cholesterol + H+  (endoplasmic reticulum)
   Genes: LIPA or CEL

31. HMR_3634, EC 2.3.1.26
   cholesterol + palmitoleoyl-CoA -> cholesterol-ester-palmn + CoA  (endoplasmic reticulum)
   Genes: SOAT1 or SOAT2
   Evidence: PMID 2760547, 7822296, 9242919

32. HMR_3693, EC 3.1.1.13
   cholesterol-ester-palmn + H2O -> cholesterol + palmitolate  (endoplasmic reticulum)
   Genes: LIPA or CEL
   Evidence: PMID 11230747, 8112342

33. Acyl Coenzyme A:Cholesterol O-Acyltransferase (HMR_3635), EC 2.3.1.26
   cholesterol + heptadecanoyl-CoA -> cholesterol-ester-hepta + CoA  (endoplasmic reticulum)
   Genes: SOAT1 or SOAT2

34. Steryl-Ester Acylhydrolase (HMR_3694), EC 3.1.1.13
   cholesterol-ester-hepta + H2O -> cholesterol + H+ + margaric acid  (endoplasmic reticulum)
   Genes: LIPA or CEL

35. Acyl Coenzyme A:Cholesterol O-Acyltransferase (HMR_3636), EC 2.3.1.26
   (10Z)-heptadecenoyl-CoA + cholesterol -> cholesterol-ester-10-hepta + CoA  (endoplasmic reticulum)
   Genes: SOAT1 or SOAT2

36. Steryl-Ester Acylhydrolase (HMR_3695), EC 3.1.1.13
   cholesterol-ester-10-hepta + H2O -> (10Z)-heptadecenoic acid + cholesterol + H+  (endoplasmic reticulum)
   Genes: LIPA or CEL

37. Acyl Coenzyme A:Cholesterol O-Acyltransferase (HMR_3637), EC 2.3.1.26
   9-heptadecenoyl-CoA + cholesterol -> cholesterol-ester-9-heptade + CoA  (endoplasmic reticulum)
   Genes: SOAT1 or SOAT2

38. Steryl-Ester Acylhydrolase (HMR_3696), EC 3.1.1.13
   cholesterol-ester-9-heptade + H2O -> 9-heptadecylenic acid + cholesterol + H+  (endoplasmic reticulum)
   Genes: LIPA or CEL

39. HMR_3638, EC 2.3.1.26
   cholesterol + stearoyl-CoA -> cholesterol-ester-stea + CoA  (endoplasmic reticulum)
   Genes: SOAT1 or SOAT2
   Evidence: PMID 2760547, 7822296, 9242919

40. HMR_3697, EC 3.1.1.13
   cholesterol-ester-stea + H2O -> cholesterol + H+ + stearate  (endoplasmic reticulum)
   Genes: LIPA or CEL
   Evidence: PMID 11230747, 8112342

41. Acyl Coenzyme A:Cholesterol O-Acyltransferase (HMR_3639), EC 2.3.1.26
   (13Z)-octadecenoyl-CoA + cholesterol -> cholesterol-ester-13-octade + CoA  (endoplasmic reticulum)
   Genes: SOAT1 or SOAT2

42. Steryl-Ester Acylhydrolase (HMR_3698), EC 3.1.1.13
   cholesterol-ester-13-octade + H2O -> (13Z)-octadecenoic acid + cholesterol + H+  (endoplasmic reticulum)
   Genes: LIPA or CEL

43. Acyl Coenzyme A:Cholesterol O-Acyltransferase (HMR_3640), EC 2.3.1.26
   cholesterol + cis-vaccenoyl-CoA -> cholesterol-ester-cis-vac + CoA  (endoplasmic reticulum)
   Genes: SOAT1 or SOAT2

44. Steryl-Ester Acylhydrolase (HMR_3699), EC 3.1.1.13
   cholesterol-ester-cis-vac + H2O -> cholesterol + cis-vaccenic acid + H+  (endoplasmic reticulum)
   Genes: LIPA or CEL

45. HMR_3641, EC 2.3.1.26
   cholesterol + oleoyl-CoA -> cholesterol-ester-ol + CoA  (endoplasmic reticulum)
   Genes: SOAT1 or SOAT2
   Evidence: PMID 2760547, 7822296, 9242919

46. HMR_3700, EC 3.1.1.13
   cholesterol-ester-ol + H2O -> cholesterol + H+ + oleate  (endoplasmic reticulum)
   Genes: LIPA or CEL
   Evidence: PMID 11230747, 8112342

47. Acyl Coenzyme A:Cholesterol O-Acyltransferase (HMR_3642), EC 2.3.1.26
   (9E)-octadecenoyl-CoA + cholesterol -> cholesterol-ester-9-octa + CoA  (endoplasmic reticulum)
   Genes: SOAT1 or SOAT2

48. Steryl-Ester Acylhydrolase (HMR_3701), EC 3.1.1.13
   cholesterol-ester-9-octa + H2O -> cholesterol + elaidate + H+  (endoplasmic reticulum)
   Genes: LIPA or CEL

49. HMR_3643, EC 2.3.1.26
   (7Z)-octadecenoyl-CoA + cholesterol -> cholesterol-ester-7-octade + CoA  (endoplasmic reticulum)
   Genes: SOAT1 or SOAT2

50. Acyl Coenzyme A:Cholesterol O-Acyltransferase (HMR_3644), EC 2.3.1.26
   (6Z,9Z)-octadecadienoyl-CoA + cholesterol -> cholesterol-ester-6,9-octa + CoA  (endoplasmic reticulum)
   Genes: SOAT1 or SOAT2

51. Steryl-Ester Acylhydrolase (HMR_3703), EC 3.1.1.13
   cholesterol-ester-6,9-octa + H2O -> (6Z,9Z)-octadecadienoic acid + cholesterol + H+  (endoplasmic reticulum)
   Genes: LIPA or CEL

52. Acyl Coenzyme A:Cholesterol O-Acyltransferase (HMR_3645), EC 2.3.1.26
   cholesterol + nonadecanoyl-CoA -> cholesterol-ester-nanode + CoA  (endoplasmic reticulum)
   Genes: SOAT1 or SOAT2

53. Steryl-Ester Acylhydrolase (HMR_3704), EC 3.1.1.13
   cholesterol-ester-nanode + H2O -> cholesterol + H+ + nonadecylic acid  (endoplasmic reticulum)
   Genes: LIPA or CEL

54. Acyl Coenzyme A:Cholesterol O-Acyltransferase (HMR_3646), EC 2.3.1.26
   cholesterol + eicosanoyl-CoA -> cholesterol-ester-eico + CoA  (endoplasmic reticulum)
   Genes: SOAT1 or SOAT2

55. Steryl-Ester Acylhydrolase (HMR_3705), EC 3.1.1.13
   cholesterol-ester-eico + H2O -> cholesterol + eicosanoate + H+  (endoplasmic reticulum)
   Genes: LIPA or CEL

56. Acyl Coenzyme A:Cholesterol O-Acyltransferase (HMR_3647), EC 2.3.1.26
   (13Z)-eicosenoyl-CoA + cholesterol -> cholesterol-ester-13-eicose + CoA  (endoplasmic reticulum)
   Genes: SOAT1 or SOAT2

57. Steryl-Ester Acylhydrolase (HMR_3706), EC 3.1.1.13
   cholesterol-ester-13-eicose + H2O -> (13Z)-eicosenoic acid + cholesterol + H+  (endoplasmic reticulum)
   Genes: LIPA or CEL

58. Acyl Coenzyme A:Cholesterol O-Acyltransferase (HMR_3648), EC 2.3.1.26
   (11Z)-eicosenoyl-CoA + cholesterol -> cholesterol-ester-11-eico + CoA  (endoplasmic reticulum)
   Genes: SOAT1 or SOAT2

59. Steryl-Ester Acylhydrolase (HMR_3707), EC 3.1.1.13
   cholesterol-ester-11-eico + H2O -> cholesterol + cis-gondoic acid  (endoplasmic reticulum)
   Genes: LIPA or CEL

60. Acyl Coenzyme A:Cholesterol O-Acyltransferase (HMR_3649), EC 2.3.1.26
   9-eicosenoyl-CoA + cholesterol -> cholesterol-ester-9-eicose + CoA  (endoplasmic reticulum)
   Genes: SOAT1 or SOAT2

61. Steryl-Ester Acylhydrolase (HMR_3708), EC 3.1.1.13
   cholesterol-ester-9-eicose + H2O -> 9-eicosenoic acid + cholesterol + H+  (endoplasmic reticulum)
   Genes: LIPA or CEL

62. Acyl Coenzyme A:Cholesterol O-Acyltransferase (HMR_3650), EC 2.3.1.26
   (8Z,11Z)-eicosadienoyl-CoA + cholesterol -> cholesterol-ester-8,11-eico + CoA  (endoplasmic reticulum)
   Genes: SOAT1 or SOAT2

63. Steryl-Ester Acylhydrolase (HMR_3709), EC 3.1.1.13
   cholesterol-ester-8,11-eico + H2O -> 8,11-eicosadienoic acid + cholesterol + H+  (endoplasmic reticulum)
   Genes: LIPA or CEL

64. Acyl Coenzyme A:Cholesterol O-Acyltransferase (HMR_3651), EC 2.3.1.26
   (5Z,8Z,11Z)-eicosatrienoyl-CoA + cholesterol -> cholesterol-ester-5,8,11-eico + CoA  (endoplasmic reticulum)
   Genes: SOAT1 or SOAT2

65. Steryl-Ester Acylhydrolase (HMR_3710), EC 3.1.1.13
   cholesterol-ester-5,8,11-eico + H2O -> cholesterol + mead acid  (endoplasmic reticulum)
   Genes: LIPA or CEL

66. Acyl Coenzyme A:Cholesterol O-Acyltransferase (HMR_3652), EC 2.3.1.26
   cholesterol + heneicosanoyl-CoA -> cholesterol-ester-heneico + CoA  (endoplasmic reticulum)
   Genes: SOAT1 or SOAT2

67. Steryl-Ester Acylhydrolase (HMR_3711), EC 3.1.1.13
   cholesterol-ester-heneico + H2O -> cholesterol + H+ + henicosanoic acid  (endoplasmic reticulum)
   Genes: LIPA or CEL

68. Acyl Coenzyme A:Cholesterol O-Acyltransferase (HMR_3653), EC 2.3.1.26
   cholesterol + docosanoyl-CoA -> cholesterol-ester-docosa + CoA  (endoplasmic reticulum)
   Genes: SOAT1 or SOAT2

69. Steryl-Ester Acylhydrolase (HMR_3712), EC 3.1.1.13
   cholesterol-ester-docosa + H2O -> behenic acid + cholesterol + H+  (endoplasmic reticulum)
   Genes: LIPA or CEL

70. Acyl Coenzyme A:Cholesterol O-Acyltransferase (HMR_3654), EC 2.3.1.26
   (13Z)-docosenoyl-CoA + cholesterol -> cholesterol-ester-13-docose + CoA  (endoplasmic reticulum)
   Genes: SOAT1 or SOAT2

71. Steryl-Ester Acylhydrolase (HMR_3713), EC 3.1.1.13
   cholesterol-ester-13-docose + H2O -> cholesterol + cis-erucic acid + H+  (endoplasmic reticulum)
   Genes: LIPA or CEL

72. Acyl Coenzyme A:Cholesterol O-Acyltransferase (HMR_3655), EC 2.3.1.26
   (11Z)-docosenoyl-CoA + cholesterol -> cholesterol-ester-11-docose + CoA  (endoplasmic reticulum)
   Genes: SOAT1 or SOAT2

73. Steryl-Ester Acylhydrolase (HMR_3714), EC 3.1.1.13
   cholesterol-ester-11-docose + H2O -> cholesterol + cis-cetoleic acid + H+  (endoplasmic reticulum)
   Genes: LIPA or CEL

74. Acyl Coenzyme A:Cholesterol O-Acyltransferase (HMR_3656), EC 2.3.1.26
   cholesterol + tricosanoyl-CoA -> cholesterol-ester-trico + CoA  (endoplasmic reticulum)
   Genes: SOAT1 or SOAT2

75. Steryl-Ester Acylhydrolase (HMR_3715), EC 3.1.1.13
   cholesterol-ester-trico + H2O -> cholesterol + H+ + tricosanoic acid  (endoplasmic reticulum)
   Genes: LIPA or CEL

76. Acyl Coenzyme A:Cholesterol O-Acyltransferase (HMR_3657), EC 2.3.1.26
   cholesterol + tetracosanoyl-CoA -> cholesterol-ester-tetraco + CoA  (endoplasmic reticulum)
   Genes: SOAT1 or SOAT2

77. Steryl-Ester Acylhydrolase (HMR_3716), EC 3.1.1.13
   cholesterol-ester-tetraco + H2O -> cholesterol + H+ + lignocerate  (endoplasmic reticulum)
   Genes: LIPA or CEL

78. Acyl Coenzyme A:Cholesterol O-Acyltransferase (HMR_3658), EC 2.3.1.26
   (15Z)-tetracosenoyl-CoA + cholesterol -> cholesterol-ester-15-tetra + CoA  (endoplasmic reticulum)
   Genes: SOAT1 or SOAT2

79. Steryl-Ester Acylhydrolase (HMR_3717), EC 3.1.1.13
   cholesterol-ester-15-tetra + H2O -> cholesterol + H+ + nervonic acid  (endoplasmic reticulum)
   Genes: LIPA or CEL

80. Acyl Coenzyme A:Cholesterol O-Acyltransferase (HMR_3659), EC 2.3.1.26
   cholesterol + hexacosanoyl-CoA -> cholesterol-ester-hexacosa + CoA  (endoplasmic reticulum)
   Genes: SOAT1 or SOAT2

81. Steryl-Ester Acylhydrolase (HMR_3718), EC 3.1.1.13
   cholesterol-ester-hexacosa + H2O -> cerotic acid + cholesterol + H+  (endoplasmic reticulum)
   Genes: LIPA or CEL

82. Acyl Coenzyme A:Cholesterol O-Acyltransferase (HMR_3660), EC 2.3.1.26
   cholesterol + hexacosenoyl-CoA -> cholesterol-ester-hexecose + CoA  (endoplasmic reticulum)
   Genes: SOAT1 or SOAT2

83. Steryl-Ester Acylhydrolase (HMR_3719), EC 3.1.1.13
   cholesterol-ester-hexecose + H2O -> cholesterol + H+ + ximenic acid  (endoplasmic reticulum)
   Genes: LIPA or CEL

84. HMR_3661, EC 2.3.1.26
   cholesterol + linolenoyl-CoA -> cholesterol-ester-linolen + CoA  (endoplasmic reticulum)
   Genes: SOAT1 or SOAT2
   Evidence: PMID 2760547, 7822296, 9242919

85. HMR_3720, EC 3.1.1.13
   cholesterol-ester-linolen + H2O -> cholesterol + H+ + linolenate  (endoplasmic reticulum)
   Genes: LIPA or CEL
   Evidence: PMID 11230747, 8112342

86. Acyl Coenzyme A:Cholesterol O-Acyltransferase (HMR_3662), EC 2.3.1.26
   (6Z,9Z,12Z,15Z)-octadecatetraenoyl-CoA + cholesterol -> cholesterol-ester-6,9,12,15-octa + CoA  (endoplasmic reticulum)
   Genes: SOAT1 or SOAT2

87. Steryl-Ester Acylhydrolase (HMR_3721), EC 3.1.1.13
   cholesterol-ester-6,9,12,15-octa + H2O -> cholesterol + H+ + stearidonic acid  (endoplasmic reticulum)
   Genes: LIPA or CEL

88. Acyl Coenzyme A:Cholesterol O-Acyltransferase (HMR_3663), EC 2.3.1.26
   (8Z,11Z,14Z,17Z)-eicosatetraenoyl-CoA + cholesterol -> cholesterol-ester-8,11,14,17-eico + CoA  (endoplasmic reticulum)
   Genes: SOAT1 or SOAT2

89. Steryl-Ester Acylhydrolase (HMR_3722), EC 3.1.1.13
   cholesterol-ester-8,11,14,17-eico + H2O -> cholesterol + H+ + omega-3-arachidonic acid  (endoplasmic reticulum)
   Genes: LIPA or CEL

90. Acyl Coenzyme A:Cholesterol O-Acyltransferase (HMR_3664), EC 2.3.1.26
   (5Z,8Z,11Z,14Z,17Z)-eicosapentaenoyl-CoA + cholesterol -> cholesterol-ester-5,8,11,14,17-eico + CoA  (endoplasmic reticulum)
   Genes: SOAT1 or SOAT2

91. Steryl-Ester Acylhydrolase (HMR_3723), EC 3.1.1.13
   cholesterol-ester-5,8,11,14,17-eico + H2O -> cholesterol + EPA + H+  (endoplasmic reticulum)
   Genes: LIPA or CEL

92. Acyl Coenzyme A:Cholesterol O-Acyltransferase (HMR_3665), EC 2.3.1.26
   (7Z,10Z,13Z,16Z,19Z)-docosapentaenoyl-CoA + cholesterol -> cholesterol-ester-7,10,13,16,19-docosa + CoA  (endoplasmic reticulum)
   Genes: SOAT1 or SOAT2

93. Steryl-Ester Acylhydrolase (HMR_3724), EC 3.1.1.13
   cholesterol-ester-7,10,13,16,19-docosa + H2O -> cholesterol + DPA + H+  (endoplasmic reticulum)
   Genes: LIPA or CEL

94. Acyl Coenzyme A:Cholesterol O-Acyltransferase (HMR_3666), EC 2.3.1.26
   (9Z,12Z,15Z,18Z,21Z)-tetracosapentaenoyl-CoA + cholesterol -> cholesterol-ester-9,12,15,18,21-tetra + CoA  (endoplasmic reticulum)
   Genes: SOAT1 or SOAT2

95. Steryl-Ester Acylhydrolase (HMR_3725), EC 3.1.1.13
   cholesterol-ester-9,12,15,18,21-tetra + H2O -> (9Z,12Z,15Z,18Z,21Z)-TPA + cholesterol + H+  (endoplasmic reticulum)
   Genes: LIPA or CEL

96. Acyl Coenzyme A:Cholesterol O-Acyltransferase (HMR_3667), EC 2.3.1.26
   (6Z,9Z,12Z,15Z,18Z,21Z)-tetracosahexaenoyl-CoA + cholesterol -> cholesterol-ester-6,9,12,15,18,21-tetra + CoA  (endoplasmic reticulum)
   Genes: SOAT1 or SOAT2

97. Steryl-Ester Acylhydrolase (HMR_3726), EC 3.1.1.13
   cholesterol-ester-6,9,12,15,18,21-tetra + H2O -> (6Z,9Z,12Z,15Z,18Z,21Z)-THA + cholesterol + H+  (endoplasmic reticulum)
   Genes: LIPA or CEL

98. Acyl Coenzyme A:Cholesterol O-Acyltransferase (HMR_3668), EC 2.3.1.26
   (4Z,7Z,10Z,13Z,16Z,19Z)-docosahexaenoyl-CoA + cholesterol -> cholesterol-ester-4,7,10,13,16,19-doco + CoA  (endoplasmic reticulum)
   Genes: SOAT1 or SOAT2

99. Steryl-Ester Acylhydrolase (HMR_3727), EC 3.1.1.13
   cholesterol-ester-4,7,10,13,16,19-doco + H2O -> cholesterol + DHA + H+  (endoplasmic reticulum)
   Genes: LIPA or CEL

100. Acyl Coenzyme A:Cholesterol O-Acyltransferase (HMR_3669), EC 2.3.1.26
   (11Z,14Z,17Z)-eicosatrienoyl-CoA + cholesterol -> cholesterol-ester-11,14,17-eico + CoA  (endoplasmic reticulum)
   Genes: SOAT1 or SOAT2

101. Steryl-Ester Acylhydrolase (HMR_3728), EC 3.1.1.13
   cholesterol-ester-11,14,17-eico + H2O -> (11Z,14Z,17Z)-eicosatrienoic acid + cholesterol + H+  (endoplasmic reticulum)
   Genes: LIPA or CEL

102. Acyl Coenzyme A:Cholesterol O-Acyltransferase (HMR_3670), EC 2.3.1.26
   13,16,19-docosatrienoyl-CoA + cholesterol -> cholesterol-ester-13,16,19-doco + CoA  (endoplasmic reticulum)
   Genes: SOAT1 or SOAT2

103. Steryl-Ester Acylhydrolase (HMR_3729), EC 3.1.1.13
   cholesterol-ester-13,16,19-doco + H2O -> 13,16,19-docosatrienoic acid + cholesterol + H+  (endoplasmic reticulum)
   Genes: LIPA or CEL

104. HMR_3671, EC 2.3.1.26
   10,13,16,19-docosatetraenoyl-CoA + cholesterol -> cholesterol-ester-10,13,16,19-docosa + CoA  (endoplasmic reticulum)
   Genes: SOAT1 or SOAT2

105. HMR_3672, EC 2.3.1.26
   12,15,18,21-tetracosatetraenoyl-CoA + cholesterol -> cholesterol-ester-12,15,18,21-tetracosa + CoA  (endoplasmic reticulum)
   Genes: SOAT1 or SOAT2

106. HMR_3673, EC 2.3.1.26
   cholesterol + linoleoyl-CoA -> cholesterol-ester-lin + CoA  (endoplasmic reticulum)
   Genes: SOAT1 or SOAT2
   Evidence: PMID 2760547, 7822296, 9242919

107. HMR_3732, EC 3.1.1.13
   cholesterol-ester-lin + H2O -> cholesterol + H+ + linoleate  (endoplasmic reticulum)
   Genes: LIPA or CEL
   Evidence: PMID 11230747, 8112342

108. HMR_3674, EC 2.3.1.26
   cholesterol + gamma-linolenoyl-CoA -> cholesterol-ester-gamma-lin + CoA  (endoplasmic reticulum)
   Genes: SOAT1 or SOAT2
   Evidence: PMID 2760547, 7822296, 9242919

109. HMR_3733, EC 3.1.1.13
   cholesterol-ester-gamma-lin + H2O -> cholesterol + gamma-linolenate + H+  (endoplasmic reticulum)
   Genes: LIPA or CEL
   Evidence: PMID 11230747, 8112342

110. Acyl Coenzyme A:Cholesterol O-Acyltransferase (HMR_3675), EC 2.3.1.26
   cholesterol + dihomo-gamma-linolenoyl-CoA -> cholesterol-ester-dihomo-gamma + CoA  (endoplasmic reticulum)
   Genes: SOAT1 or SOAT2

111. Steryl-Ester Acylhydrolase (HMR_3734), EC 3.1.1.13
   cholesterol-ester-dihomo-gamma + H2O -> cholesterol + dihomo-gamma-linolenate + H+  (endoplasmic reticulum)
   Genes: LIPA or CEL

112. HMR_3676, EC 2.3.1.26
   arachidonyl-CoA + cholesterol -> cholesterol-ester-arach + CoA  (endoplasmic reticulum)
   Genes: SOAT1 or SOAT2
   Evidence: PMID 2760547, 7822296, 9242919

113. HMR_3735, EC 3.1.1.13
   cholesterol-ester-arach + H2O -> arachidonate + cholesterol + H+  (endoplasmic reticulum)
   Genes: LIPA or CEL
   Evidence: PMID 11230747, 8112342

114. Acyl Coenzyme A:Cholesterol O-Acyltransferase (HMR_3677), EC 2.3.1.26
   (7Z,10Z,13Z,16Z)-docosatetraenoyl-CoA + cholesterol -> cholesterol-ester-7,10,13,16-docosa + CoA  (endoplasmic reticulum)
   Genes: SOAT1 or SOAT2

115. Steryl-Ester Acylhydrolase (HMR_3736), EC 3.1.1.13
   cholesterol-ester-7,10,13,16-docosa + H2O -> adrenic acid + cholesterol + H+  (endoplasmic reticulum)
   Genes: LIPA or CEL

116. Acyl Coenzyme A:Cholesterol O-Acyltransferase (HMR_3678), EC 2.3.1.26
   (9Z,12Z,15Z,18Z)-tetracosatetraenoyl-CoA + cholesterol -> cholesterol-ester-9,12,15,18-tetraco + CoA  (endoplasmic reticulum)
   Genes: SOAT1 or SOAT2

117. Steryl-Ester Acylhydrolase (HMR_3737), EC 3.1.1.13
   cholesterol-ester-9,12,15,18-tetraco + H2O -> (9Z,12Z,15Z,18Z)-TTA + cholesterol + H+  (endoplasmic reticulum)
   Genes: LIPA or CEL

118. Acyl Coenzyme A:Cholesterol O-Acyltransferase (HMR_3679), EC 2.3.1.26
   (6Z,9Z,12Z,15Z,18Z)-tetracosapentaenoyl-CoA + cholesterol -> cholesterol-ester-6,9,12,15,18-tetraco + CoA  (endoplasmic reticulum)
   Genes: SOAT1 or SOAT2

119. Steryl-Ester Acylhydrolase (HMR_3738), EC 3.1.1.13
   cholesterol-ester-6,9,12,15,18-tetraco + H2O -> (6Z,9Z,12Z,15Z,18Z)-TPA + cholesterol + H+  (endoplasmic reticulum)
   Genes: LIPA or CEL

120. Acyl Coenzyme A:Cholesterol O-Acyltransferase (HMR_3680), EC 2.3.1.26
   (4Z,7Z,10Z,13Z,16Z)-docosapentaenoyl-CoA + cholesterol -> cholesterol-ester-4,7,10,13,16-docosa + CoA  (endoplasmic reticulum)
   Genes: SOAT1 or SOAT2

121. Steryl-Ester Acylhydrolase (HMR_3739), EC 3.1.1.13
   cholesterol-ester-4,7,10,13,16-docosa + H2O -> (4Z,7Z,10Z,13Z,16Z)-DPA + cholesterol + H+  (endoplasmic reticulum)
   Genes: LIPA or CEL

122. Acyl Coenzyme A:Cholesterol O-Acyltransferase (HMR_3681), EC 2.3.1.26
   (11Z,14Z)-eicosadienoyl-CoA + cholesterol -> cholesterol-ester-11,14-eicosa + CoA  (endoplasmic reticulum)
   Genes: SOAT1 or SOAT2

123. Steryl-Ester Acylhydrolase (HMR_3740), EC 3.1.1.13
   cholesterol-ester-11,14-eicosa + H2O -> (11Z,14Z)-eicosadienoic acid + cholesterol + H+  (endoplasmic reticulum)
   Genes: LIPA or CEL

124. Acyl Coenzyme A:Cholesterol O-Acyltransferase (HMR_3682), EC 2.3.1.26
   (13Z,16Z)-docosadienoyl-CoA + cholesterol -> cholesterol-ester-13,16-docosa + CoA  (endoplasmic reticulum)
   Genes: SOAT1 or SOAT2

125. Steryl-Ester Acylhydrolase (HMR_3741), EC 3.1.1.13
   cholesterol-ester-13,16-docosa + H2O -> (13Z,16Z)-docosadienoic acid + cholesterol + H+  (endoplasmic reticulum)
   Genes: LIPA or CEL

126. HMR_3683, EC 2.3.1.26
   10,13,16-docosatrienoyl-CoA + cholesterol -> cholesterol-ester-10,13,16-docosa + CoA  (endoplasmic reticulum)
   Genes: SOAT1 or SOAT2